Plant polysaccharide degradation in Bacteroides xylanolyticus DSM 3808
Subsystem of AGORA2 Bacteroides xylanolyticus DSM 3808, a genome-scale metabolic model of Bacteroides xylanolyticus DSM 3808, version 2.01. It holds 6 reactions and 6 genes.

reaction | equation | compartment | EC | gene rule | PMID
arabinotriose arabinosidase, periplasmatic | Arabinotriose + 2 Water => 3 L-arabinose | periplasm | - | - | -
a-galactosidase (stachyose) | Water + Stachyose <=> D-Galactose + Raffinose | cytosol | 3.2.1.22 | BXY41_RS21475 or BXY41_RS15655 or BXY41_RS15630 or BXY41_RS18230 | -
Raffinose galactohydrolase | Water + Raffinose => D-Galactose + Sucrose | cytosol | 3.2.1.22 | BXY41_RS15655 or BXY41_RS21475 or BXY41_RS18230 or BXY41_RS15630 | -
sucrose hydrolyzing enzyme | Water + Sucrose => D-Fructose + D-glucose | cytosol | 3.2.1.26 | BXY41_RS09765 | -
raffinose hydrolyzing enzyme | Water + Raffinose => D-Fructose + Melibiose | cytosol | 3.2.1.26 | BXY41_RS21430 | -
a-galactosidase (melibiose) | Water + Melibiose => D-Galactose + D-glucose | cytosol | 3.2.1.22 | BXY41_RS21475 or BXY41_RS15655 or BXY41_RS18230 or BXY41_RS15630 | -

Genes: BXY41_RS21475, BXY41_RS15655, BXY41_RS18230, BXY41_RS15630, BXY41_RS21430, BXY41_RS09765